Pantothenate and CoA biosynthesis in Bacteroides thetaiotaomicron
Subsystem of KBase model GCF_001314975.1, a genome-scale metabolic model of Bacteroides thetaiotaomicron. It holds 11 reactions and 8 genes.
The model file names no subsystems; reactions are grouped by the subsystem or pathway that their identifiers have in BiGG, VMH, KEGG or MetaCyc, so a group may be only a fragment of its pathway.

1. ATP:pantothenate 4'-phosphotransferase (rxn12510_c0), EC 2.7.1.33
   ATP + PAN ⇌ ADP + H+ + 4-phosphopantothenate  (cytosol)
   Genes: Btheta7330_RS18145

2. (R)-4'-Phosphopantothenate:L-cysteine ligase (rxn09177_c0), EC 6.3.2.5
   CTP + L-Cysteine + 4-phosphopantothenate → PPi + CMP + 2 H+ + (R)-4'-Phosphopantothenoyl-L-cysteine  (cytosol)
   Genes: Btheta7330_RS09020

3. N-[(R)-4'-Phosphopantothenoyl]-L-cysteine carboxy-lyase (rxn02341_c0), EC 4.1.1.36
   H+ + (R)-4'-Phosphopantothenoyl-L-cysteine → CO2 + Phosphopantetheine  (cytosol)
   Genes: Btheta7330_RS09020

4. ATP:pantetheine-4'-phosphate adenylyltransferase (rxn02175_c0), EC 2.7.7.3
   ATP + Phosphopantetheine ⇌ PPi + Dephospho-CoA  (cytosol)
   Genes: Btheta7330_RS00425

5. ATP:dephospho-CoA 3'-phosphotransferase (rxn00100_c0), EC 2.7.1.24
   ATP + Dephospho-CoA → ADP + CoA + H+  (cytosol)
   Genes: Btheta7330_RS16460

6. (R)-4'-Phosphopantothenate:L-cysteine ligase (rxn12512_c0), EC 6.3.2.5, 6.3.2.51
   ATP + L-Cysteine + 4-phosphopantothenate → PPi + AMP + 2 H+ + (R)-4'-Phosphopantothenoyl-L-cysteine  (cytosol)
   Genes: Btheta7330_RS09020

7. (R)-Pantoate:NADP+ 2-oxidoreductase (rxn01790_c0), EC 1.1.1.169
   NADP + Pantoate ⇌ NADPH + H+ + 2-Dehydropantoate  (cytosol)
   Genes: Btheta7330_RS04690 or Btheta7330_RS00025

8. 5,10-Methylenetetrahydrofolate:3-methyl-2-oxobutanoate hydroxymethyltransferase (rxn00912_c0), EC 2.1.2.11
   H2O + 3-Methyl-2-oxobutanoate + 5-10-Methylenetetrahydrofolate ⇌ Tetrahydrofolate + 2-Dehydropantoate  (cytosol)
   Genes: Btheta7330_RS11100

9. 2,3-Dihydroxy-3-methylbutanoate:NADP+ oxidoreductase (isomerizing) (rxn02186_c0), EC 1.1.1.86
   NADPH + H+ + ALCTT ⇌ NADP + 2,3-Dihydroxy-isovalerate  (cytosol)
   Genes: Btheta7330_RS04690

10. 2,3-Dihydroxy-3-methylbutanoate hydro-lyase (rxn00898_c0), EC 4.2.1.9
   2,3-Dihydroxy-isovalerate → H2O + 3-Methyl-2-oxobutanoate  (cytosol)
   Genes: Btheta7330_RS04670

11. CoA:apo-[acyl-carrier-protein] pantetheinephosphotransferase (rxn06023_c0), EC 2.7.8.-, 2.7.8.7
   CoA + apo-ACP → Adenosine 3-5-bisphosphate + ACP  (cytosol)